Path2Models BMID000000140274: Inositol phosphate metabolism
Organism: Dehalococcoides sp. (strain VS)
2 reactions and 4 genes.
The model assigns no subsystems; reactions are grouped by the KEGG pathway of their KEGG reaction, so a group may be only a fragment of its pathway. Arrows are two-way because the pipeline did not curate directions.

reaction | equation | compartment | EC | gene rule | PMID
MNXR5115_i: D-glyceraldehyde-3-phosphate aldose-ketose-isomerase | glycerone phosphate <=> D-glyceraldehyde 3-phosphate | intracellular | 5.3.1.1 | DhcVS_649 or MetaCyc_GJ8J_624_MONOMER | -
MNXR60386_i: 1D-myo-inositol-3-phosphate lyase (isomerizing) | beta-D-glucose 6-phosphate(2-) <=> 1D-myo-inositol 3-phosphate(2-) | intracellular | 5.5.1.4 | DhcVS_852 or MetaCyc_GJ8J_827_MONOMER | -

Genes: DhcVS_649, MetaCyc_GJ8J_624_MONOMER, DhcVS_852, MetaCyc_GJ8J_827_MONOMER